One subsystem of SRR9222001.asm1 (Gibbons-Lab/2021_microbiome_course_data), a genome-scale metabolic model of an organism or community that the file does not name: 6 reactions and 5 genes.
The model file names no subsystems; reactions are grouped by the subsystem or pathway that their identifiers have in BiGG, VMH, KEGG or MetaCyc, so a group may be only a fragment of its pathway.

- H+ + Pyruvate + Thiamine diphosphate => CO2 + Hydroxy ethyl Thiamin diphosphate in the cytosol. Acetolactate synthase (EC 2.2.1.6), encoded by k141_291_587.
- Isocitrate + NADP+ <=> H+ + NADPH + Oxalosuccinate in the cytosol. Isocitrate:NADP+ oxidoreductase (decarboxylating), encoded by k141_291_271.
- H+ + Oxalosuccinate => 2-Oxoglutarate + CO2 in the cytosol. Oxalosuccinate carboxy-lyase (2-oxoglutarate-forming), encoded by k141_291_271.
- ATP + Sedoheptulose 7-phosphate => ADP + Sedoheptulose 1,7-bisphosphate + H+ in the cytosol. Phosphofructokinase (s7p), encoded by k141_82_93.
- H2O + Menaquinone 7 + Pyruvate => Acetate + CO2 + Menaquinol 7 in the cytosol. Pyruvate:menaquinone oxidoreductase, encoded by k141_291_360.
- FAD + 2 H+ + Menaquinone 7 + Succinate => FADH2 + Fumarate + Menaquinol 7 in the cytosol. Succinate dehydrogenase dehydrogenase (menaquinone 8 as acceptor), encoded by k141_285_43.

Genes: k141_291_587, k141_291_271, k141_82_93, k141_291_360, k141_285_43

Subsystem: Energy Production and Conversion